A KEGG organism pathway
Organism: Wolbachia endosymbiont of Dirofilaria (Dirofilaria) immitis (Prokaryotes > Bacteria > Alphaproteobacteria > Wolbachia)
Derived from the reference map by orthology, which does not show that the pathway is active here.

[Reactions]
Phenylpyruvate <=> L-Phenylalanine. L-Phenylalanine + 2-Oxoglutarate <=> Phenylpyruvate + L-Glutamate (R00694, EC 2.6.1.1). Catalysed by aspartate aminotransferase: GOY12_00015.
3-(4-Hydroxyphenyl)pyruvate <=> L-Tyrosine. L-Tyrosine + 2-Oxoglutarate <=> 3-(4-Hydroxyphenyl)pyruvate + L-Glutamate (R00734, EC 2.6.1.1). Catalysed by aspartate aminotransferase: GOY12_00015.

The pathway described above: Phenylalanine, tyrosine and tryptophan biosynthesis - Wolbachia endosymbiont of Dirofilaria (Dirofilaria) immitis
KEGG pathway wef00400
Class: Metabolism > Amino acid metabolism
